Cysteine and methionine metabolism in Borrelia burgdorferi (strain N40)
Subsystem of Path2Models BMID000000142392, a genome-scale metabolic model of Borrelia burgdorferi (strain N40). It holds 6 reactions and 7 genes.
The model assigns no subsystems; reactions are grouped by the KEGG pathway of their KEGG reaction, so a group may be only a fragment of its pathway. Arrows are two-way because the pipeline did not curate directions.

reaction | equation | compartment | EC | gene rule | PMID
MNXR55735_i: Methylthioadenosine methylthioribohydrolase | adenine + 5-S-methyl-5-thio-alpha-D-ribofuranose ⇌ 5'-S-methyl-5'-thioadenosine + H2O | intracellular | 3.2.2.16, 3.2.2.9 | BbuN40_0375 or BbuN40_0588 or BbuN40_I09 | -
MNXR3487_i: ATP:L-methionine S-adenosyltransferase | H2O + ATP + L-methionine zwitterion ⇌ diphosphate(3-) + S-adenosyl-L-methionine + phosphate | intracellular | 2.5.1.6 | BbuN40_0376 | -
MNXR59724_i: S-Adenosyl-L-methionine:DNA (cytosine-5-)-methyltransferase | H(+) + a DNA 5-methylcytosine + S-adenosyl-L-homocysteine ⇌ DNA-Cytosines + S-adenosyl-L-methionine | intracellular | 2.1.1.37 | BbuN40_Y07 | -
MNXR4623_i: S-(5-deoxy-D-ribos-5-yl)-L-homocysteine homocysteine-lyase [(4S)-4,5-dihydroxypentan-2,3-dione-forming] | homocysteine zwitterion + (S)-4,5-dihydroxypentane-2,3-dione ⇌ S-(5-deoxy-D-ribos-5-yl)-L-homocysteine zwitterion | intracellular | 4.4.1.21 | BbuN40_0377 | -
MNXR579_i: S-Adenosyl-L-homocysteine homocysteinylribohydrolase | adenine + S-(5-deoxy-D-ribos-5-yl)-L-homocysteine zwitterion ⇌ S-adenosyl-L-homocysteine + H2O | intracellular | 3.2.2.9 | BbuN40_0375 or BbuN40_0588 or BbuN40_I09 | -
MNXR31849_i: 3-Mercaptolactate:NAD+ oxidoreductase | H(+) + NADH(2-) + 3-mercaptopyruvate ⇌ NAD(+) + 3-Mercaptolactate | intracellular | 1.1.1.27 | BbuN40_0087 | -